model_Lplantarum_diamond_fast_sampler (BioSystemsUM/merlinv4_paper): Carbon metabolism
Organism: Lactiplantibacillus plantarum WCFS1
52 reactions and 64 genes.

- D-Glycerate + ATP <=> 2-Phospho-D-glycerate + ADP in the inside. D-Glycerate + ATP <=> 2-Phospho-D-glycerate + ADP (EC 2.7.1.165), encoded by lp_3266.
- 2-Phospho-D-glycerate <=> 3-Phospho-D-glycerate in the inside. 2-Phospho-D-glycerate <=> 3-Phospho-D-glycerate (EC 5.4.2.12, 5.4.2.11), encoded by lp_3170 or lp_0597.
- NAD+ + 3-Phospho-D-glycerate <=> 3-Phosphonooxypyruvate + H+ + NADH in the inside. 3-Phospho-D-glycerate + NAD+ <=> 3-Phosphonooxypyruvate + NADH + H+ (EC 1.1.1.95), encoded by lp_0203.
- O-Phospho-L-serine + 2-Oxoglutarate <=> 3-Phosphonooxypyruvate + L-Glutamate in the inside. O-Phospho-L-serine + 2-Oxoglutarate <=> 3-Phosphonooxypyruvate + L-Glutamate (EC 2.6.1.52), encoded by lp_0204.
- L-Glutamate + H2O + NADP+ <=> H+ + Ammonia + NADPH + 2-Oxoglutarate in the inside. L-Glutamate + NADP+ + H2O <=> 2-Oxoglutarate + Ammonia + NADPH + H+ (EC 1.4.1.4, 1.4.1.3, 1.4.1.13), encoded by lp_1169.
- NAD+ + 2-Oxoglutarate + CoA <=> H+ + NADH + Succinyl-CoA + CO2 in the inside. 2-Oxoglutarate + CoA + NAD+ <=> Succinyl-CoA + CO2 + NADH + H+ (EC 1.2.4.2, 2.3.1.61, 1.8.1.4), encoded by lp_2151.
- L-Aspartate + 2-Oxoglutarate <=> L-Glutamate + Oxaloacetate in the inside. L-Aspartate + 2-Oxoglutarate <=> Oxaloacetate + L-Glutamate (EC 2.6.1.1), encoded by lp_1280.
- ATP + Oxaloacetate <=> Phosphoenolpyruvate + ADP + CO2 in the inside. ATP + Oxaloacetate <=> ADP + Phosphoenolpyruvate + CO2 (EC 4.1.1.49), encoded by lp_3418.
- H2O + ATP + Pyruvate <=> Phosphoenolpyruvate + AMP + Orthophosphate in the inside. ATP + Pyruvate + H2O <=> AMP + Phosphoenolpyruvate + Orthophosphate (EC 2.7.9.2), encoded by lp_1912.
- 2-Phospho-D-glycerate <=> Phosphoenolpyruvate + H2O in the inside. 2-Phospho-D-glycerate <=> Phosphoenolpyruvate + H2O (EC 4.2.1.11), encoded by lp_0792 or lp_1920.
- ATP + Pyruvate <=> Phosphoenolpyruvate + ADP in the inside. ATP + Pyruvate <=> ADP + Phosphoenolpyruvate (EC 2.7.1.40), encoded by lp_1897.
- NAD+ + (S)-Malate <=> H+ + NADH + Oxaloacetate in the inside. (S)-Malate + NAD+ <=> Oxaloacetate + NADH + H+ (EC 1.1.1.37, 1.1.1.299), encoded by lp_3150 or lp_1082.
- ATP + Pyruvate + HCO3- <=> ADP + Orthophosphate + Oxaloacetate in the inside. ATP + Pyruvate + HCO3- <=> ADP + Orthophosphate + Oxaloacetate (EC 6.4.1.1), encoded by lp_2136 or (lp_2136 and lp_1678).
- (3S)-Citryl-CoA <=> Oxaloacetate + Acetyl-CoA in the inside. (3S)-Citryl-CoA <=> Acetyl-CoA + Oxaloacetate (EC 4.1.3.34), encoded by lp_1108.
- ATP + HCO3- + Acetyl-CoA <=> ADP + Malonyl-CoA + Orthophosphate in the inside. ATP + Acetyl-CoA + HCO3- <=> ADP + Orthophosphate + Malonyl-CoA (EC 6.4.1.2), encoded by lp_0589.
- NAD+ + Pyruvate + CoA <=> H+ + NADH + CO2 + Acetyl-CoA in the inside. Pyruvate + CoA + NAD+ <=> Acetyl-CoA + CO2 + NADH + H+ (EC 1.2.4.1, 2.3.1.12, 1.8.1.4), encoded by lp_2154 or lp_2152 or lp_2151 or lp_2153.
- Orthophosphate + Acetyl-CoA <=> Acetyl phosphate + CoA in the inside. Acetyl-CoA + Orthophosphate <=> CoA + Acetyl phosphate (EC 2.3.1.8), encoded by lp_0807.
- Acetate + ATP <=> ADP + Acetyl phosphate in the inside. ATP + Acetate <=> ADP + Acetyl phosphate (EC 2.7.2.1, 2.7.2.15), encoded by lp_0310 or lp_2242 or lp_0210.
- L-Serine + Acetyl-CoA <=> O-Acetyl-L-serine + CoA in the inside. L-Serine + Acetyl-CoA <=> O-Acetyl-L-serine + CoA (EC 2.3.1.30), encoded by lp_0254.
- Hydrogen sulfide + O-Acetyl-L-serine <=> Acetate + L-Cysteine in the inside. O-Acetyl-L-serine + Hydrogen sulfide <=> L-Cysteine + Acetate (EC 2.5.1.65, 2.5.1.47), encoded by lp_2536 or lp_0256.
- ATP + 3-Phospho-D-glycerate <=> ADP + 3-Phospho-D-glyceroyl phosphate in the inside. ATP + 3-Phospho-D-glycerate <=> ADP + 3-Phospho-D-glyceroyl phosphate (EC 2.7.2.3), encoded by lp_0790.
- NAD+ + Orthophosphate + D-Glyceraldehyde 3-phosphate <=> H+ + NADH + 3-Phospho-D-glyceroyl phosphate in the inside. D-Glyceraldehyde 3-phosphate + Orthophosphate + NAD+ <=> 3-Phospho-D-glyceroyl phosphate + NADH + H+ (EC 1.2.1.59, 1.2.1.12), encoded by lp_0789.
- alpha-D-Glucose + ATP <=> ADP + alpha-D-Glucose 6-phosphate in the inside. ATP + alpha-D-Glucose <=> ADP + alpha-D-Glucose 6-phosphate (EC 2.7.1.2, 2.7.1.1), encoded by lp_1573.
- alpha-D-Glucose 6-phosphate <=> beta-D-Fructose 6-phosphate in the inside. alpha-D-Glucose 6-phosphate <=> beta-D-Fructose 6-phosphate (EC 5.3.1.9), encoded by lp_2502.
- Sedoheptulose 7-phosphate + D-Glyceraldehyde 3-phosphate <=> beta-D-Fructose 6-phosphate + D-Erythrose 4-phosphate in the inside. Sedoheptulose 7-phosphate + D-Glyceraldehyde 3-phosphate <=> D-Erythrose 4-phosphate + beta-D-Fructose 6-phosphate (EC 2.2.1.2), encoded by lp_3539.
- Sedoheptulose 1,7-bisphosphate <=> Glycerone phosphate + D-Erythrose 4-phosphate in the inside. Sedoheptulose 1,7-bisphosphate <=> Glycerone phosphate + D-Erythrose 4-phosphate (EC 4.1.2.13), encoded by lp_0330.
- D-Glyceraldehyde 3-phosphate <=> Glycerone phosphate in the inside. D-Glyceraldehyde 3-phosphate <=> Glycerone phosphate (EC 5.3.1.1), encoded by lp_0791.
- beta-D-Fructose 1,6-bisphosphate <=> Glycerone phosphate + D-Glyceraldehyde 3-phosphate in the inside. beta-D-Fructose 1,6-bisphosphate <=> Glycerone phosphate + D-Glyceraldehyde 3-phosphate (EC 4.1.2.13), encoded by lp_0330.
- D-Fructose 1,6-bisphosphate <=> Glycerone phosphate + D-Glyceraldehyde 3-phosphate in the inside. D-Fructose 1,6-bisphosphate <=> Glycerone phosphate + D-Glyceraldehyde 3-phosphate (EC 4.1.2.13), encoded by lp_0330.
- Sedoheptulose 7-phosphate + D-Glyceraldehyde 3-phosphate <=> D-Xylulose 5-phosphate + D-Ribose 5-phosphate in the inside. Sedoheptulose 7-phosphate + D-Glyceraldehyde 3-phosphate <=> D-Ribose 5-phosphate + D-Xylulose 5-phosphate (EC 2.2.1.1), encoded by lp_1083 or lp_3135 or lp_3538.
- D-Ribose 5-phosphate <=> D-Ribulose 5-phosphate in the inside. D-Ribose 5-phosphate <=> D-Ribulose 5-phosphate (EC 5.3.1.6), encoded by lp_0602.
- NAD+ + 6-Phospho-D-gluconate <=> H+ + NADH + D-Ribulose 5-phosphate + CO2 in the inside. 6-Phospho-D-gluconate + NAD+ <=> D-Ribulose 5-phosphate + CO2 + NADH + H+ (EC 1.1.1.343, 1.1.1.351), encoded by lp_1541 or lp_1251.
- D-Ribulose 5-phosphate <=> D-Xylulose 5-phosphate in the inside. D-Ribulose 5-phosphate <=> D-Xylulose 5-phosphate (EC 5.1.3.1), encoded by lp_1621.
- D-Fructose 6-phosphate + D-Glyceraldehyde 3-phosphate <=> D-Xylulose 5-phosphate + D-Erythrose 4-phosphate in the inside. D-Fructose 6-phosphate + D-Glyceraldehyde 3-phosphate <=> D-Erythrose 4-phosphate + D-Xylulose 5-phosphate (EC 2.2.1.1), encoded by lp_1083 or lp_3135 or lp_3538.
- beta-D-Fructose 6-phosphate + D-Glyceraldehyde 3-phosphate <=> D-Xylulose 5-phosphate + D-Erythrose 4-phosphate in the inside. beta-D-Fructose 6-phosphate + D-Glyceraldehyde 3-phosphate <=> D-Erythrose 4-phosphate + D-Xylulose 5-phosphate (EC 2.2.1.1), encoded by lp_0491 or lp_3135 or lp_1083 or lp_3538.
- NADP+ + 6-Phospho-D-gluconate <=> H+ + NADPH + D-Ribulose 5-phosphate + CO2 in the inside. 6-Phospho-D-gluconate + NADP+ <=> D-Ribulose 5-phosphate + CO2 + NADPH + H+ (EC 1.1.1.44, 1.1.1.351), encoded by lp_1541 or lp_1251.
- ATP + D-Ribose 5-phosphate <=> AMP + 5-Phospho-alpha-D-ribose 1-diphosphate in the inside. ATP + D-Ribose 5-phosphate <=> AMP + 5-Phospho-alpha-D-ribose 1-diphosphate (EC 2.7.6.1), encoded by lp_0471 or lp_2166.
- ATP + beta-D-Fructose 6-phosphate <=> beta-D-Fructose 1,6-bisphosphate + ADP in the inside. ATP + beta-D-Fructose 6-phosphate <=> ADP + beta-D-Fructose 1,6-bisphosphate (EC 2.7.1.11), encoded by lp_1898.
- Succinate + NAD+ <=> H+ + Fumarate + NADH in the inside. Succinate + NAD+ <=> Fumarate + NADH + H+ (EC 1.3.1.6), encoded by lp_1350 or lp_0146.
- (S)-Malate <=> H2O + Fumarate in the inside. (S)-Malate <=> Fumarate + H2O (EC 4.2.1.2), encoded by lp_1112 or lp_2830 or (lp_1090 and lp_1089).
- ATP + Propanoyl-CoA + HCO3- <=> ADP + Orthophosphate + (S)-Methylmalonyl-CoA in the inside. ATP + Propanoyl-CoA + HCO3- <=> ADP + Orthophosphate + (S)-Methylmalonyl-CoA (EC 6.4.1.3), encoded by lp_0590.
- Formaldehyde + Glutathione <=> S-(Hydroxymethyl)glutathione in the inside. Glutathione + Formaldehyde <=> S-(Hydroxymethyl)glutathione (EC 4.4.1.22), no gene assigned.
- beta-D-Glucose 6-phosphate + NADP+ <=> D-Glucono-1,5-lactone 6-phosphate + H+ + NADPH in the inside. beta-D-Glucose 6-phosphate + NADP+ <=> D-Glucono-1,5-lactone 6-phosphate + NADPH + H+ (EC 1.1.1.49, 1.1.1.363), encoded by lp_2681.
- 2 Hydrogen peroxide <=> 2 H2O + Oxygen in the inside. 2 Hydrogen peroxide <=> Oxygen + 2 H2O (EC 1.11.1.21, 1.11.1.6), encoded by lp_3578.
- (R)-3-Hydroxybutanoyl-CoA + NADP+ <=> H+ + Acetoacetyl-CoA + NADPH in the inside. (R)-3-Hydroxybutanoyl-CoA + NADP+ <=> Acetoacetyl-CoA + NADPH + H+ (EC 1.1.1.36), encoded by lp_3096.
- NAD+ + (S)-Malate <=> H+ + NADH + Pyruvate + CO2 in the inside. (S)-Malate + NAD+ <=> Pyruvate + CO2 + NADH + H+ (EC 1.1.1.38, 1.1.1.39), encoded by lp_1105.
- L-Serine <=> Ammonia + Pyruvate in the inside. L-Serine <=> Pyruvate + Ammonia (EC 4.3.1.19, 4.3.1.17), encoded by lp_0506 or lp_0505.
- ATP + D-Fructose 6-phosphate <=> ADP + D-Fructose 1,6-bisphosphate in the inside. ATP + D-Fructose 6-phosphate <=> ADP + D-Fructose 1,6-bisphosphate (EC 2.7.1.11), encoded by lp_1898.
- H2O + 2-Phosphoglycolate <=> Glycolate + Orthophosphate in the inside. 2-Phosphoglycolate + H2O <=> Glycolate + Orthophosphate (EC 3.1.3.18), encoded by lp_0872 or lp_3544.
- Glycine + NAD+ + Tetrahydrofolate <=> H+ + Ammonia + NADH + CO2 + 5,10-Methylenetetrahydrofolate in the inside. Glycine + Tetrahydrofolate + NAD+ <=> 5,10-Methylenetetrahydrofolate + Ammonia + CO2 + NADH + H+ (EC 1.4.4.2, 2.1.2.10, 1.8.1.4), encoded by lp_2151.
- Glycine + H2O + 5,10-Methylenetetrahydrofolate <=> L-Serine + Tetrahydrofolate in the inside. 5,10-Methylenetetrahydrofolate + Glycine + H2O <=> Tetrahydrofolate + L-Serine (EC 2.1.2.1), encoded by lp_2375.
- ATP + Formate + Tetrahydrofolate <=> ADP + Orthophosphate + 10-Formyltetrahydrofolate in the inside. Tetrahydrofolate + Formate + ATP <=> ADP + Orthophosphate + 10-Formyltetrahydrofolate (EC 6.3.4.3), encoded by lp_1779.

Genes: lp_0589, lp_3266, lp_2151, lp_3170, lp_0597, lp_3418, lp_1912, lp_3150, lp_1082, lp_2154, lp_2152, lp_2153, lp_0310, lp_2242, lp_0210, lp_0791, lp_0330, lp_2136, lp_1678, lp_0807, lp_1573, lp_1541, lp_1251, lp_3539, lp_1350, lp_0146, lp_0602, lp_0590, lp_0203, lp_2681, lp_1169, lp_0790, lp_1621, lp_1112, lp_2830, lp_1090, lp_1089, lp_1083, lp_3135, lp_3538, lp_3578, lp_1779, lp_1280, lp_3096, lp_2375, lp_1898, lp_2502, lp_0792, lp_1920, lp_0506, lp_0505, lp_0491, lp_1105, lp_1897, lp_0254, lp_0204, lp_2536, lp_0256, lp_0789, lp_0471, lp_2166, lp_0872, lp_3544, lp_1108